AGORA2 Serratia marcescens WW4: Galactose metabolism
Organism: Serratia marcescens WW4
7 reactions and 10 genes.

1. b-galactosidase (LACZ), EC 3.2.1.23
   H2O + Lactose → D-Galactose + D-glucose  (cytosol)
   Genes: SMWW4_RS16235

2. Galactokinase (GALK), EC 2.7.1.6
   ATP + D-Galactose → ADP + D-galactopyranose 1-phosphate + H+  (cytosol)
   Genes: SMWW4_RS06440

3. Galactose-1-Phosphate Uridylyltransferase (GALT), EC 2.7.7.10, 2.7.7.64
   D-galactopyranose 1-phosphate + H+ + UTP ⇌ Diphosphate + UDP-D-galactose(2-)  (cytosol)
   Genes: SMWW4_RS06445

4. UDPglucose 4-Epimerase (UDPG4E), EC 5.1.3.2
   UDPglucose ⇌ UDP-D-galactose(2-)  (cytosol)
   Genes: SMWW4_RS00655 or SMWW4_RS14620 or SMWW4_RS08050

5. UDPglucose-Hexose-1-Phosphate Uridylyltransferase (UGLT), EC 2.7.7.12
   D-galactopyranose 1-phosphate + UDPglucose ⇌ D-Glucose 1-phosphate + UDP-D-galactose(2-)  (cytosol)

6. UTP-Glucose-1-Phosphate Uridylyltransferase (GALU), EC 2.7.7.9
   D-Glucose 1-phosphate + H+ + UTP ⇌ Diphosphate + UDPglucose  (cytosol)
   Genes: SMWW4_RS07970 or SMWW4_RS13750 or SMWW4_RS07975

7. Tagatose-bisphosphate aldolase (TGBPA), EC 4.1.2.40
   D-Tagatose 1,6-biphosphate ⇌ Dihydroxyacetone phosphate + Glyceraldehyde 3-phosphate  (cytosol)
   Genes: SMWW4_RS12935

Genes: SMWW4_RS06440, SMWW4_RS06445, SMWW4_RS07970, SMWW4_RS13750, SMWW4_RS07975, SMWW4_RS16235, SMWW4_RS12935, SMWW4_RS00655, SMWW4_RS14620, SMWW4_RS08050